47715.587 (emmamglass/ProbioticsAndWomensHealth): Drug metabolism - cytochrome P450
Organism: Lacticaseibacillus rhamnosus
3 reactions and 2 genes.
The model file names no subsystems; reactions are grouped by the subsystem or pathway that their identifiers have in BiGG, VMH, KEGG or MetaCyc, so a group may be only a fragment of its pathway.
Identifiers like lros:LROSL1_0248 are KEGG genes, often of other species, which seem to stand in for this genome's matching genes.

- 2-Phenyl-1,3-propanediol monocarbamate + NAD <-> 3-Carbamoyl-2-phenylpropionaldehyde + NADH + H+ in the cytosol. 2-phenyl-1,3-propanediol monocarbamate:NAD+ oxidoreductase (EC 1.1.1.1), encoded by lros:LROSL1_0248 or reh:H16_B1699.
- 4-Hydroxy-5-phenyltetrahydro-1,3-oxazin-2-one + NAD -> 5-Phenyl-1,3-oxazinane-2,4-dione + NADH + H+ in the cytosol. 4-hydroxy-5-phenyltetrahydro-1,3-oxazin-2-one:NAD+ oxidoreductase (EC 1.1.1.1), encoded by lros:LROSL1_0248 or reh:H16_B1699.
- Aldophosphamide + NADH + H+ <-> Alcophosphamide + NAD in the cytosol. alcophosphamide:NAD+ oxidoreductase (EC 1.1.1.1), encoded by lros:LROSL1_0248 or reh:H16_B1699.